AGORA2 Escherichia coli DEC3C, a genome-scale metabolic model of Escherichia coli DEC3C: subsystems with one or two reactions

Polycyclic aromatic hydrocarbon degradation
- 1-Hydroxy-2-naphthoate + 2 H+ + NADH + O2 -> 1,2-Naphthalenediol + CO2 + H2O + NAD+ in the cytosol. Salicylate hydroxylase (EC 1.14.13.1), encoded by WP_000170147.1.
- H+ + NADH + O2 + Salicylic acid, o-Hydroxybenzoic acid -> Catechol + CO2 + H2O + NAD+ in the cytosol. salicylate,NADH:oxygen oxidoreductase (1-hydroxylating, decarboxylating) (EC 1.14.13.1), encoded by WP_000170147.1.

Zeatin biosynthesis
- ATP + Dimethylallyl diphosphate + H+ <-> Isopentenyladenosine-5-triphosphate + Diphosphate in the cytosol. 2-Isopentenyl-diphosphate:ATP delta2-isopentenyltransferase, encoded by WP_000764731.1 or BC35_RS05715.
- ADP + Dimethylallyl diphosphate + H+ <-> Isopnetenyladenosine-5-diphosphate + Diphosphate in the cytosol. 2-Isopentenyl-diphosphate:ADP delta2-isopentenyltransferase, encoded by WP_000764731.1 or BC35_RS05715.

Toluene degradation
- (Hydroxymethylphenyl)succinyl-CoA + NAD+ <-> Benzoylsuccinyl-CoA + H+ + NADH in the cytosol. (3S)-3-Hydroxyacyl-CoA:NAD+ oxidoreductase, encoded by BC35_RS09560 or BC35_RS02115.
- 4-Methylmuconolactone <-> 3-Methylmuconolactone in the cytosol. 4-Carboxymethyl-4-methylbut-2-en-1,4-olide methylmutase, encoded by WP_001295318.1.

Carbon fixation pathways in prokaryotes
- 3-hydroxypropanoyl-CoA(4-) <-> H2O + acryloyl-CoA(4-) in the cytosol. 3-Hydroxypropionyl-CoA hydro-lyase, encoded by (BC35_RS09560 or BC35_RS02115) or (WP_001069467.1 or BC35_RS12515).

Glycine, serine and threonine metabolism
- 2-Aminobut-2-enoate + H2O <-> 2-Oxobutanoate + Ammonium in the cytosol. 2-Aminobut-2-enoate aminohydrolase (spontaneous), encoded by BC35_RS12070.

Atrazine degradation
- Biuret + H2O <-> Allophanate + Ammonium in the cytosol. biuret amidohydrolase, encoded by WP_000114984.1 or BC35_RS00050.
- Biuret + H2O + H+ <-> CO2 + Ammonium + Urea in the cytosol. Biuret amidohydrolase, encoded by BC35_RS00050 or WP_000114984.1.

Transport, extracellular
- Benzamide [extracellular space] <-> Benzamide [periplasm]. Benzamide diffusion extracellular to periplasm, no gene assigned.

C5-branched dibasic acid metabolism
- (3S)-Citryl-CoA <-> Acetyl-CoA + H+ + Oxaloacetate in the cytosol. (3S)-citryl-CoA oxaloacetate-lyase (acetyl-CoA-forming), encoded by BC35_RS16960 or WP_000478717.1.

Oxidative phosphorylation
- 2 Ferrocytochrome C + Hydrogen peroxide + 2 H+ -> 2 Ferricytochrome c + 2 H2O in the cytosol. Cytochrome c peroxidase (EC 1.11.1.5), encoded by WP_000784815.1.
- H2O + Diphosphate -> H+ + 2 phosphate in the cytosol. Inorganic Diphosphatase (EC 3.6.1.1), encoded by WP_000055075.1 or BC35_RS24675.

Steroid metabolism
- 25(S)-trihydroxycoprostanoyl-CoA + NAD+ <-> 3a,7a-Dihydroxy-5b-24-oxocholestanoyl-CoA + H+ + NADH in the cytosol. 3alpha,7alpha,24-trihydroxy-5beta-cholestanoyl-CoA oxidoreductase (NAD), encoded by BC35_RS09560 or BC35_RS02115.
- 11-deoxycorticosterone <-> 20-Hydroxy-3-oxopregn-4-en-21-al in the cytosol. 11-Deoxycorticosterone ketol-isomerase, encoded by WP_001033899.1 or BC35_RS07625.

Biosynthesis of siderophore group nonribosomal peptides
- H2O + Isochorismate -> 2,3-Dihydro-2,3-dihydroxybenzoate + Pyruvate in the cytosol. isochorismatase (EC 3.3.2.1), encoded by BC35_RS21285 or WP_000891621.1.
- 2,3-Dihydro-2,3-dihydroxybenzoate + NAD+ <-> 2,3-Dihydroxybenzoate + H+ + NADH in the cytosol. 2,3-dihydro-2,3-dihydroxybenzoate dehydrogenase (EC 1.3.1.28), encoded by BC35_RS21280.

Polyketide sugar unit biosynthesis
- CDP-4-dehydro-3-6-dideoxy-D-glucose + H2O + NAD+ <-> CDP-4-dehydro-6-deoxy-D-glucose + H+ + NADH in the cytosol. CDP-4-dehydro-3,6-dideoxy-D-glucose:NAD+ 3-oxydoreductase, encoded by WP_000667043.1 or WP_000643341.1.
- CDP-4-dehydro-3-6-dideoxy-D-glucose + H2O + NADP+ <-> CDP-4-dehydro-6-deoxy-D-glucose + H+ + NADPH in the cytosol. CDP-4-dehydro-3,6-dideoxy-D-glucose:NADP+ 3-oxydoreductase, encoded by WP_000667043.1 or WP_000643341.1.

Nicotine degradation
- 2,3-Dimethylmalate <-> Propionate + Pyruvate in the cytosol. 2,3-Dimethylmalate pyruvate-lyase, encoded by WP_000640002.1.

Diterpenoid biosynthesis
- 2-Oxoglutarate + Gibberellin A9 + O2 <-> CO2 + Gibberellin A4 + Succinate in the cytosol. (Gibberellin-9),2-oxoglutarate:oxygen oxidoreductase (3beta-hydroxylating), encoded by WP_000004024.1.
- 2-Oxoglutarate + Gibberellin 20 + O2 -> CO2 + Gibberellin 1 + Succinate in the cytosol. (Gibberellin-20),2-oxoglutarate:oxygen oxidoreductase (3beta-hydroxylating), encoded by WP_000004024.1.

Heparan sulfate degradation
- H2O + Lactulose -> D-Fructose + D-Galactose in the cytosol. B-galactosidase (Lactulose), encoded by 868145.3.4293_12.peg or 868145.3.537_12.peg.

tRNA Charging
- L-Glutamyl-tRNA(Glu) + H+ + NADPH -> L-Glutamate 1-semialdehyde + NADP+ + tRNA (Glu) in the cytosol. glutamyl-tRNA reductase (EC 1.2.1.70), encoded by WP_001299679.1 or BC35_RS15970.
- ATP + L-glutamate + tRNA (Glu) -> AMP + L-Glutamyl-tRNA(Glu) + Diphosphate in the cytosol. Glutamyl-tRNA synthetase (EC 6.1.1.17), encoded by BC35_RS09300.

Glycosphingolipid metabolism
- gibberellin A1(1-) + H2O -> GA2 + D-Galactose in the cytosol. Beta-Galactosidase (EC 3.2.1.23), encoded by WP_000177948.1 or BC35_RS22435.

Arachidonic acid metabolism
- 5(S)-HPETE(1-) + 2 Reduced glutathione -> 5(S)-HETE + Oxidized glutathione + H2O in the cytosol. Glutathione Peroxidase (EC 1.11.1.9), encoded by WP_001154193.1 or BC35_RS13215.

Bile acid synthesis
- 3a,7a-Dihydroxy-5b-24-oxocholestanoyl-CoA + CoA -> chenodeoxycholoyl coenzyme a + Propanoyl-CoA in the cytosol. Propanoyl Coenzyme A C-Acyltransferase cytosolic, encoded by WP_001301800.1 or BC35_RS22445.
- NAD+ + 5beta-cholestane-3alpha,7alpha,26-triol <-> H+ + NADH + 3alpha,7alpha-dihydroxy-5beta-cholestan-26-al in the cytosol. Alcohol Dehydrogenase Bile Acid Biosynthesis, encoded by BC35_RS15825 or BC35_RS22510 or BC35_RS03910 or BC35_RS24520 or BC35_RS15125.

Histone phosphorylation
- Protein serine <-> [Protein]-D-serine in the cytosol. [Protein]-L-serine epimerase, encoded by WP_001295508.1 or BC35_RS01485.
- ATP + Protein histidine -> ADP + H+ + Protein N-pros-phosphohistidine in the cytosol. ATP:protein-L-histidine N(pi)-phosphotransferase, encoded by BC35_RS06035 or WP_000095707.1 or BC35_RS09770.

Limonene and pinene degradation
- cis-2-Methyl-5-isopropylhexa-2,5-dienal + H2O + NAD+ <-> cis-2-Methyl-5-isopropylhexa-2,5-dienoic acid + 2 H+ + NADH in the cytosol. cis-2-Methyl-5-isopropylhexa-2,5-dienal dehydrogenase, encoded by BC35_RS04840 or WP_000799956.1.
- H2O + NAD+ + trans-2-Methyl-5-isopropylhexa-2,5-dienal <-> 2 H+ + NADH + trans-2-Methyl-5-isopropylhexa-2,5-dienoic acid in the cytosol. trans-2-Methyl-5-isopropylhexa-2,5-dienal dehydrogenase, encoded by WP_000799956.1 or BC35_RS04840.

D-Arginine and D-ornithine metabolism
- Ornithine <-> D-ornithinium(1+) in the cytosol. Ornithine racemase, encoded by BC35_RS09560 or BC35_RS02115.

Cyanoamino acid metabolism
- (Z)-Phenylacetaldehyde oxime <-> Benzyl cyanide + H2O in the cytosol. (Z)-phenylacetaldehyde-oxime hydro-lyase, encoded by BC35_RS01030 or BC35_RS16100.

CoA catabolism
- H2O + pantetheine -> cysteaminium + (R)-Pantothenate in the cytosol. (R)-Pantetheine Amidohydrolase (EC 3.5.1.92), encoded by BC35_RS13070 or WP_000368529.1.
- N-[(R)-pantothenoyl]-L-cysteinate + ATP <-> N-((R)-4-Phosphopantothenoyl)-L-cysteine + ADP + H+ in the cytosol. ATP:Pantothenate 4-Phosphotransferase (EC 2.7.1.33), encoded by BC35_RS22945.

Lipoate metabolism
- ATP + Lipoate <-> lipoyl-AMP(1-) + Diphosphate in the cytosol. RE1944 (EC 2.3.1.65), encoded by BC35_RS24025.

Isoquinoline alkaloid biosynthesis
- 1,2-Dehydroreticulinium + NADPH <-> NADP+ + (R)-Reticuline in the cytosol. (R)-reticuline:NADP+ oxidoreductase, encoded by BC35_RS04325 or WP_001143832.1.
- S-Adenosyl-L-methionine + Phospholipid olefinic fatty acid <-> S-Adenosyl-L-homocysteine + H+ + Phospholipid methylene fatty acid in the cytosol. S-Adenosyl-L-methionine:unsaturated-phospholipid methyltransferase, encoded by BC35_RS02170.

Carbon fixation in photosynthetic organisms
- H2O + Sedoheptulose 1,7-bisphosphate -> phosphate + Sedoheptulose 7-phosphate in the cytosol. Sedoheptulose 1,7-bisphosphate 1-phosphohydrolase, encoded by BC35_RS11400.

Selenoamino acid metabolism
- H2O + Se-Adenosylselenohomocysteine -> Adenosine + Selenohomocysteine in the cytosol. Se-Adenosylselenohomocysteine Hydrolase (EC 3.3.1.1), encoded by WP_000891621.1.
- ATP + H2O + Selenide -> AMP + phosphate + Selenophosphate in the cytosol. Selenophosphate Synthase (EC 2.7.9.3), encoded by BC35_RS12970 or (WP_000371930.1 or WP_001302096.1).